Pathway: beta-Lactam resistance - Verrucosispora sp. TAA-831
KEGG pathway vet01501
Organism: Verrucosispora sp. TAA-831 (Prokaryotes > Bacteria > Actinomycetota > Micromonospora)
Projected from a reference pathway through KEGG orthologs, so not all of it need apply to this organism.
Only part of this genome's gene assignments is listed here.
Class: Human Diseases > Drug resistance: antimicrobial

Interactions and regulation (reference wiring, genes placed by orthology)
  Key: -> activation, -| inhibition, => induced expression, =| repressed expression, --- binding, -+- dissociation, ..> indirect effect, -/- lost interaction, ... state change.
  beta-Lactam antibiotics -> ACQVFL_21115 [oppF] (indirect effect)

Genes
  ACQVFL_21115: ABC transporter ATP-binding protein [K10823]
